KBase model GCF_000024765.1: Glutathione metabolism
Organism: Halothiobacillus neapolitanus c2
5 reactions and 8 genes.
The model file names no subsystems; reactions are grouped by the subsystem or pathway that their identifiers have in BiGG, VMH, KEGG or MetaCyc, so a group may be only a fragment of its pathway.

1. gamma-L-Glutamyl-L-cysteine:glycine ligase (ADP-forming) (rxn00351_c0), EC 6.3.2.3
   ATP + Glycine + gamma-Glutamylcysteine => ADP + Phosphate + GSH + H+  (cytosol)
   Genes: HNEAP_RS02570

2. Glutathione:hydrogen-peroxide oxidoreductase (rxn00205_c0), EC 1.11.1.9
   H2O2 + 2 GSH => 2 H2O + Oxidized glutathione  (cytosol)
   Genes: HNEAP_RS07065

3. glutathione:NADP+ oxidoreductase (rxn00086_c0), EC 1.6.4.2, 1.8.1.7
   NADP + 2 GSH <=> NADPH + H+ + Oxidized glutathione  (cytosol)
   Genes: HNEAP_RS10840

4. glutathione gamma-glutamylaminopeptidase (rxn00350_c0), EC 2.3.2.2, 3.4.19.13
   H2O + GSH <=> L-Glutamate + Cys-Gly  (cytosol)
   Genes: HNEAP_RS04205 and HNEAP_RS00130

5. L-cysteinylglycine dipeptidase (rxn00650_c0), EC 3.4.11.1, 3.4.11.2, 3.4.11.23
   H2O + Cys-Gly <=> Glycine + L-Cysteine  (cytosol)
   Genes: HNEAP_RS10700 or HNEAP_RS04905 or HNEAP_RS05200